De Novo Triacylglycerol Biosynthesis TG(22:0/i-12:0/i-20:0) (SMP0106289, PW107330)

Organism: Rattus norvegicus
Category: Metabolic

Steps
1. NADH + Dihydroxyacetone phosphate + Hydrogen Ion => NAD + Glycerol 3-phosphate; catalyst: Glycerol-3-phosphate dehydrogenase [NAD(+)], cytoplasmic (Gpd1l)
2. Docosanoyl-CoA + Glycerol 3-phosphate => Coenzyme A + LPA(22:0/0:0); catalyst: Glycerol-3-phosphate acyltransferase 2, mitochondrial (Gpat2)
3. Transport: LPA(22:0/0:0) [Mitochondrial Outer Membrane] => LPA(22:0/0:0) [Endoplasmic Reticulum Membrane]
4. Isododecanoyl-CoA + LPA(22:0/0:0) => Coenzyme A + PA(22:0/i-12:0); catalyst: 1-acylglycerol-3-phosphate O-acyltransferase 1
5. Water + PA(22:0/i-12:0) => DG(22:0/i-12:0/0:0) + Phosphate; catalyst: Lipin 2
6. DG(22:0/i-12:0/0:0) + Isoeicosanoyl-CoA => Coenzyme A + TG(22:0/i-12:0/i-20:0); catalyst: Diacylglycerol O-acyltransferase (Dgat1)

Linked pathways
Glycolysis via Dihydroxyacetone phosphate

Proteins
Glycerol-3-phosphate dehydrogenase [NAD(+)] (Gpd1l, D3ZAP9); Glycerol-3-phosphate acyltransferase 2, mitochondrial (Gpat2, D3ZI76); 1-acylglycerol-3-phosphate O-acyltransferase 1; Lipin 2; Diacylglycerol O-acyltransferase 1 (Dgat1, Q9ERM3)

Metabolites
Coenzyme A; DG(22:0/i-12:0/0:0); Dihydroxyacetone phosphate; Docosanoyl-CoA; Glycerol 3-phosphate; Hydrogen Ion; Isododecanoyl-CoA; Isoeicosanoyl-CoA; LPA(22:0/0:0); NAD; NADH; PA(22:0/i-12:0); Phosphate; TG(22:0/i-12:0/i-20:0); Water

Summary
A triglyceride (TG, triacylglycerol, TAG, or triacylglyceride) is an ester derived from glycerol and three fatty acids. Triglycerides are the main constituents of body fat in humans and other animals, as well as vegetable fat. They are also present in the blood to enable the bidirectional transference of adipose fat and blood glucose from the liver, and are a major component of human skin oils (Wikipedia). De novo biosynthesis of triglycerides is also known as the phosphatidic acid pathway, and it is mainly associated with the liver and adipose tissue. All membrane-localized enzymes are coloured dark green in the image. First, dihydroxyacetone phosphate (or glycerone phosphate) from glycolysis is used by the cytosolic enzyme glycerol-3-phosphate dehydrogenase [NAD(+)] to synthesize sn-glycerol 3-phosphate. Second, the mitochondrial outer membrane enzyme glycerol-3-phosphate acyltransferase esterifies an acyl-group to the sn-1 position of sn-glycerol 3-phosphate to form 1-acyl-sn-glycerol 3-phosphate (lysophosphatidic acid or LPA). The next three steps are localized to the endoplasmic reticulum membrane. The enzyme 1-acyl-sn-glycerol-3-phosphate acyltransferase converts LPA into phosphatidic acid (1,2-diacyl-sn-glycerol 3-phosphate) by esterifying an acyl-group to the sn-2 position of the glycerol backbone. Next, magnesium-dependent phosphatidate phosphatase catalyzes the conversion of phosphatidic acid into diacylglycerol. Last, the enzyme diacylglycerol O-acyltransferase synthesizes triacylglycerol from diacylglycerol and a fatty acyl-CoA.